Folate biosynthesis in an organism or community that the file does not name
Subsystem of SRR9220659.asm1 (Gibbons-Lab/2021_microbiome_course_data), a genome-scale metabolic model of an organism or community that the file does not name. It holds 5 reactions and 6 genes.
The model file names no subsystems; reactions are grouped by the subsystem or pathway that their identifiers have in BiGG, VMH, KEGG or MetaCyc, so a group may be only a fragment of its pathway.

1. Dihydrofolate:NAD+ oxidoreductase, EC 1.5.1.3
   Folate + H+ + NADH -> 7,8-Dihydrofolate + NAD+  (cytosol)
   Genes: k141_172_174 or k141_50_215
   KEGG R02235; MetaNetX MNXR97399

2. Dihydroneopterin aldolase
   Dihydroneopterin -> 2 Amino 4 hydroxy 6 hydroxymethyl 7 8 dihydropteridine + Glycolaldehyde  (cytosol)
   Genes: k141_111_48 or k141_50_305
   MetaNetX MNXR138235

3. Dihydropteroate synthase
   2 Amino 4 hydroxy 6 hydroxymethyl 7 8 dihydropteridine + 4-Aminobenzoate -> Dihydropteroate + H2O  (cytosol)
   Genes: k141_111_160 or k141_200_5
   MetaNetX MNXR142732

4. 5,6,7,8-Tetrahydrofolate:NAD+ oxidoreductase, EC 1.5.1.3
   Folate + 2 H+ + 2 NADH -> 2 NAD+ + 5,6,7,8-Tetrahydrofolate  (cytosol)
   Genes: k141_172_174 or k141_50_215
   KEGG R00937; MetaNetX MNXR104809

5. 5,6,7,8-Tetrahydrofolate:NADP+ oxidoreductase, EC 1.5.1.3
   Folate + 2 H+ + 2 NADPH -> 2 NADP+ + 5,6,7,8-Tetrahydrofolate  (cytosol)
   Genes: k141_172_174 or k141_50_215
   KEGG R00940; MetaNetX MNXR104810

Genes: k141_172_174, k141_50_215, k141_111_48, k141_50_305, k141_111_160, k141_200_5